One subsystem of Path2Models BMID000000141035, a genome-scale metabolic model of Helicobacter pylori ELS37: 2 reactions and 3 genes.
The model assigns no subsystems; reactions are grouped by the KEGG pathway of their KEGG reaction, so a group may be only a fragment of its pathway. Arrows are two-way because the pipeline did not curate directions.

- acetoacetate + succinyl-CoA(5-) <-> acetoacetyl-CoA(4-) + succinate(2-) in the intracellular. succinyl-CoA:acetoacetate CoA-transferase (EC 2.8.3.5), encoded by HPELS_03045 or HPELS_03050.
- CoA + acetoacetyl-CoA(4-) <-> 2 acetyl-CoA(4-) in the intracellular. Acetyl-CoA:acetyl-CoA C-acetyltransferase (EC 2.3.1.16, 2.3.1.9), encoded by HPELS_03040.

Subsystem: Synthesis and degradation of ketone bodies